Starch and sucrose metabolism in Haemophilus influenzae
Subsystem of 727.972 (emmamglass/PATHGENN), a genome-scale metabolic model of Haemophilus influenzae. It holds 10 reactions and 10 genes.
The model file names no subsystems; reactions are grouped by the subsystem or pathway that their identifiers have in BiGG, VMH, KEGG or MetaCyc, so a group may be only a fragment of its pathway.
Gene identifiers with a prefix, such as noa:BKM31_32915, appear to be sequence matches in KEGG and can belong to other species.

reaction | equation | compartment | EC | gene rule | PMID
D-Glucoside glucohydrolase | D-Glucoside + H2O ⇌ D-Glucose + ROH | cytosol | 3.2.1.21 | noa:BKM31_32915 or now:GBF35_11770 | -
Cellobiose Glucohydrolase | CELB + H2O ⇌ 2 beta-D-Glucose | cytosol | 3.2.1.21 | noa:BKM31_32915 or now:GBF35_11770 | -
Sucrose-Phosphatase | 6-Phosphosucrose + H2O → Sucrose + Phosphate | cytosol | 3.1.3.24 | nhl:Nhal_2558 | -
R06088 | H2O + Sucrose ⇌ FRUCTOSE + ALPHA-D-GLUCOSE | cytosol | 3.2.1.20, 3.2.1.26, 3.2.1.48 | hik:HifGL_001553 | -
maltose glucohydrolase | H2O + Maltose ⇌ 2 ALPHA-D-GLUCOSE | cytosol | 3.2.1.20 | hik:HifGL_001553 | -
1,4-alpha-D-Glucan:orthophosphate alpha-D-glucosyltransferase | Amylose + Glucose-1-phosphate ⇌ Starch + Phosphate | cytosol | 2.4.1.1 | hin:HI1361 or hin:HI1358 or hiu:HIB_15250 | -
rxn11965 | TRHL + Protein N-pros-phosphohistidine ⇌ Trehalose 6-phosphate + Protein histidine | cytosol | 2.7.1.69 | hiq:CGSHiGG_02305 | -
Protein-N(pai)-phosphohistidine:sugar N(pai)-phosphotransferase | Maltose + Protein N-pros-phosphohistidine ⇌ maltose-6-phosphate + Protein histidine | cytosol | 2.7.1.69 | hiq:CGSHiGG_02305 | -
UDP glucuronic epimerase | UDPglucuronate ⇌ UDPgalacturonate | cytosol | 5.1.3.6 | deo:CAY53_10930 | -
beta-D-Glucose 1-phosphate 1,6-phosphomutase | beta-D-Glucose 1-phosphate ⇌ beta-D-Glucose 6-phosphate | cytosol | 5.4.2.6 | mgk:FSB76_05380 | -

Genes: noa:BKM31_32915, now:GBF35_11770, nhl:Nhal_2558, hin:HI1361, hin:HI1358, hiu:HIB_15250, hiq:CGSHiGG_02305, deo:CAY53_10930, hik:HifGL_001553, mgk:FSB76_05380